One subsystem of Lactobacillus kimchicus JCM 15530 (Tjmoutinho/Lactobacillus), a genome-scale metabolic model of Secundilactobacillus kimchicus JCM 15530: 8 reactions and 3 genes.
The model file names no subsystems; reactions are grouped by the subsystem or pathway that their identifiers have in BiGG, VMH, KEGG or MetaCyc, so a group may be only a fragment of its pathway.

- H2O + Taurochenodeoxycholate <-> Taurine + Chenodiol in the cytosol. chenodeoxycholoyltaurine amidohydrolase (EC 3.5.1.24, 3.5.1.74), encoded by 1302272_._4_._peg_._926.
- H2O + Taurocholate <-> Taurine + Cholate in the cytosol. Taurocholate amidohydrolase (EC 3.5.1.24), encoded by 1302272_._4_._peg_._926.
- H2O + Glycocholate <-> Glycine + Cholate in the cytosol. Glycocholate amidohydrolase (EC 3.5.1.24), encoded by 1302272_._4_._peg_._926.
- H2O + Glycochenodeoxycholate <-> Glycine + Chenodiol in the cytosol. Glycochenodeoxycholate amidohydrolase (EC 3.5.1.24), encoded by 1302272_._4_._peg_._926.
- Propionyl-CoA + Choloyl-CoA <-> CoA + 3alpha,7alpha,12alpha-Trihydroxy-5beta-24-oxocholestanoyl-CoA in the cytosol. 3alpha,7alpha,12alpha-trihydroxy-5beta-cholanoyl-CoA:propanoyl-CoA C-acyltransferase (EC 2.3.1.176), encoded by 1302272_._4_._peg_._543.
- NAD + 3alpha,7alpha,12alpha,24-Tetrahydroxy-5beta-cholestanoyl-CoA <-> NADH + H+ + 3alpha,7alpha,12alpha-Trihydroxy-5beta-24-oxocholestanoyl-CoA in the cytosol. 3alpha,7alpha,12alpha,24-tetrahydroxy-5beta-cholestanoyl-CoA:NAD+ oxidoreductase (EC 1.1.1.35), encoded by 1302272_._4_._peg_._2977.
- NAD + 3alpha,7alpha,24-Trihydroxy-5beta-cholestanoyl-CoA <-> NADH + H+ + 3alpha,7alpha-Dihydroxy-5beta-24-oxocholestanoyl-CoA in the cytosol. 3alpha,7alpha,24-trihydroxy-5beta-cholestanoyl-CoA:NAD+ oxidoreductase (EC 1.1.1.35), encoded by 1302272_._4_._peg_._2977.
- Propionyl-CoA + Chenodeoxycholoyl-CoA <-> CoA + 3alpha,7alpha-Dihydroxy-5beta-24-oxocholestanoyl-CoA in the cytosol. Propanoyl-CoA:acetyl-CoA C-acyltransferase (EC 2.3.1.176), encoded by 1302272_._4_._peg_._543.

Genes: 1302272_._4_._peg_._926, 1302272_._4_._peg_._543, 1302272_._4_._peg_._2977

Subsystem: Primary bile acid biosynthesis